One subsystem of SRR9275157.asm1 (Gibbons-Lab/2021_microbiome_course_data), a genome-scale metabolic model of an organism or community that the file does not name: 40 reactions and 24 genes.
The model file names no subsystems; reactions are grouped by the subsystem or pathway that their identifiers have in BiGG, VMH, KEGG or MetaCyc, so a group may be only a fragment of its pathway.

- N-Acetyl-L-glutamate + ATP => N-Acetyl-L-glutamyl 5-phosphate + ADP in the cytosol. Acetylglutamate kinase (EC 2.7.2.8), encoded by k141_12_14.
- N-Acetyl-L-glutamate 5-semialdehyde + NADP+ + Phosphate <=> N-Acetyl-L-glutamyl 5-phosphate + H+ + NADPH in the cytosol. N-acetyl-g-glutamyl-phosphate reductase (EC 1.2.1.38), encoded by k141_63_47.
- N2-Acetyl-L-ornithine + 2-Oxoglutarate <=> N-Acetyl-L-glutamate 5-semialdehyde + L-Glutamate in the cytosol. Acetylornithine transaminase (EC 2.6.1.11), encoded by k141_62_40 or k141_62_41 or k141_63_48.
- ATP + L-Glutamate => ADP + L-Glutamate 5-phosphate in the cytosol. Glutamate 5-kinase (EC 2.7.2.11), encoded by k141_44_2 or k141_44_3.
- L-Glutamate 5-phosphate + H+ + NADPH => L-Glutamate 5-semialdehyde + NADP+ + Phosphate in the cytosol. Glutamate-5-semialdehyde dehydrogenase (EC 1.2.1.41), encoded by k141_44_2.
- 2-Oxoglutarate + Ornithine <=> L-Glutamate 5-semialdehyde + L-Glutamate in the cytosol. Ornithine transaminase (EC 2.6.1.13), encoded by k141_62_41 or k141_63_48.
- L-Glutamate 5-phosphate + H+ + NADH => L-Glutamate 5-semialdehyde + NAD+ + Phosphate in the cytosol. Glutamate 5 semialdehyde dehydrogenase (EC 1.2.1.41), encoded by k141_44_2.
- S-Adenosyl-L-methionine + H+ => S-Adenosylmethioninamine + CO2 in the cytosol. Adenosylmethionine decarboxylase (EC 4.1.1.50), no gene assigned.
- S-Adenosylmethioninamine + Putrescine => 5-Methylthioadenosine + H+ + Spermidine in the cytosol. Spermidine synthase (EC 2.5.1.16), no gene assigned.
- 5-Methylthioadenosine + H2O => 5-Methylthio-D-ribose + Adenine in the cytosol. Methylthioadenosine nucleosidase (EC 3.2.2.16, 3.2.2.9), encoded by k141_168_62.
- 5-Methylthio-D-ribose + ATP => 5-Methylthio-5-deoxy-D-ribose 1-phosphate + ADP + H+ in the cytosol. 5-methylthioribose kinase (EC 2.7.1.100), no gene assigned.
- 5-Methylthio-5-deoxy-D-ribose 1-phosphate <=> 5-Methylthio-5-deoxy-D-ribulose 1-phosphate in the cytosol. 5-methylthioribose-1-phosphate isomerase (EC 5.3.1.23), no gene assigned.
- 5-Methylthio-5-deoxy-D-ribulose 1-phosphate => 2,3-diketo-5-methylthio-1-phosphopentane + H2O in the cytosol. 5-Methylthio-5-deoxy-D-ribulose 1-phosphate dehydratase (EC 4.2.1.109), no gene assigned.
- H2O + L-Prolinylglycine => Glycine + L-Proline in the cytosol. Aminopeptidase (pro-gly), encoded by k141_129_20 or k141_64_28.
- FAD + L-Proline => 1-Pyrroline-5-carboxylate + FADH2 + H+ in the cytosol. Proline dehydrogenase (EC 1.5.-.-, 1.5.99.8), encoded by k141_133_31.
- 1-Pyrroline-5-carboxylate + 2 H2O + NAD+ => L-Glutamate + H+ + NADH in the cytosol. 1-pyrroline-5-carboxylate dehydrogenase (EC 1.2.1.88, 1.5.1.12), encoded by k141_133_31.
- 1-Pyrroline-5-carboxylate + 2 H+ + NADPH => NADP+ + L-Proline in the cytosol. Pyrroline-5-carboxylate reductase (EC 1.5.1.2), encoded by k141_63_49.
- L-Proline + Ubiquinone-8 => 1-Pyrroline-5-carboxylate + H+ + Ubiquinol-8 in the cytosol. Proline dehydrogenase (q8), encoded by k141_133_31.
- 1-Pyrroline-5-carboxylate + 2 H+ + NADH => NAD+ + L-Proline in the cytosol. Pyrroline-5-carboxylate reductase(nadh) (EC 1.5.1.2, 1.5.99.8), encoded by k141_63_49.
- Ornithine <=> Ammonium + L-Proline in the cytosol. Ornithine cyclodeaminase (EC 4.3.1.12), no gene assigned.
- L-Arginine + H+ => Agmatine + CO2 in the periplasm. Arginine decarboxylase (EC 4.1.1.19), encoded by k141_12_13.
- 2 ATP + L-Glutamine + H2O + Bicarbonate => 2 ADP + Carbamoyl phosphate + L-Glutamate + 2 H+ + Phosphate in the cytosol. Carbamoyl-phosphate synthase (glutamine-hydrolysing) (EC 6.3.5.5), encoded by k141_46_54 or k141_58_2 or k141_58_3 or (k141_46_54 and k141_58_3) or (k141_58_2 and k141_58_3).
- Carbamoyl phosphate + Ornithine <=> L-Citrulline + H+ + Phosphate in the cytosol. Ornithine carbamoyltransferase (EC 2.1.3.3), encoded by k141_44_1.
- L-Aspartate + ATP + L-Citrulline => AMP + N(omega)-(L-Arginino)succinate + H+ + Diphosphate in the cytosol. Argininosuccinate synthase (EC 6.3.4.5), encoded by k141_168_26 or k141_63_46.
- N(omega)-(L-Arginino)succinate <=> L-Arginine + Fumarate in the cytosol. Argininosuccinate lyase (EC 4.3.2.1), encoded by k141_168_26.
- L-Arginine + H+ => Agmatine + CO2 in the cytosol. Arginine decarboxylase (EC 4.1.1.19), encoded by k141_12_13.
- L-Arginine + Pyruvate <=> 2-Oxoarginine + L-Alanine in the cytosol. L Arginine pyruvate transaminase (EC 2.6.1.84), encoded by k141_33_4.
- 2-Oxoglutarate + Putrescine => 4-Aminobutanal + L-Glutamate in the cytosol. Putrescine Transaminase (EC 2.6.1.29, 2.6.1.82), encoded by k141_160_105.
- 4-Aminobutanal + H2O + NAD+ => 4-Aminobutanoate + 2 H+ + NADH in the cytosol. Aminobutyraldehyde dehydrogenase (EC 1.2.1.-, 1.2.1.19, 1.2.1.3), encoded by k141_110_6.
- 4-Aminobutanoate + 2-Oxoglutarate => L-Glutamate + Succinic semialdehyde in the cytosol. 4-aminobutyrate transaminase (EC 2.6.1.19), encoded by k141_160_105 or k141_63_48.
- H2O + NAD+ + Succinic semialdehyde => 2 H+ + NADH + Succinate in the cytosol. Succinate-semialdehyde dehydrogenase (NAD) (EC 1.2.1.16, 1.2.1.24), encoded by k141_110_6.
- H2O + NADP+ + Succinic semialdehyde => 2 H+ + NADPH + Succinate in the cytosol. Succinate-semialdehyde dehydrogenase (NADP) (EC 1.2.1.16, 1.2.1.79), encoded by k141_110_6 or k141_133_31.
- 2-Oxoglutarate + L erythro 4 Hydroxyglutamate => 4 Hydroxy 2 oxoglutarate + L-Glutamate in the cytosol. L erythro 4 Hydroxyglutamate2 oxoglutarate aminotransferase (EC 2.6.1.23), encoded by k141_143_29 or k141_33_4 or k141_75_20.
- L 1 Pyrroline 3 hydroxy 5 carboxylate + 2 H+ + NADH => Trans 4 Hydroxy L proline + NAD+ in the cytosol. L hydroxyproline reductase  NAD (EC 1.5.1.12, 1.5.1.2), encoded by k141_63_49.
- L 1 Pyrroline 3 hydroxy 5 carboxylate + 2 H+ + NADPH <=> Trans 4 Hydroxy L proline + NADP+ in the cytosol. L hydroxyproline reductase  NADP (EC 1.5.1.12, 1.5.1.2), encoded by k141_63_49.
- Trans 4 Hydroxy L proline + NAD+ <=> L 1 Pyrroline 3 hydroxy 5 carboxylate + 2 H+ + NADH in the cytosol. Trans-4-Hydroxy-L-proline:NAD+ 5-oxidoreductase Arginine and proline metabolism EC:1.5.1.2 (EC 1.5.1.12), encoded by k141_133_31 or k141_63_49.
- L 1 Pyrroline 3 hydroxy 5 carboxylate + 2 H2O + NAD+ => L erythro 4 Hydroxyglutamate + H+ + NADH in the cytosol. L-1-pyrroline-3-hydroxy-5-carboxylate dehydrogenase (EC 1.2.1.88, 1.5.1.12), encoded by k141_133_31.
- L 1 Pyrroline 3 hydroxy 5 carboxylate + NADH + 2 H+ => Trans 4 Hydroxy L proline + NAD+ in the cytosol. PY5CCR, encoded by k141_63_49.
- L 1 Pyrroline 3 hydroxy 5 carboxylate + NADPH + 2 H+ => Trans 4 Hydroxy L proline + NADP+ in the cytosol. PY5CCR2, encoded by k141_63_49.
- L 1 Pyrroline 3 hydroxy 5 carboxylate + 2 H2O + NADP+ => L erythro 4 Hydroxyglutamate + H+ + NADPH in the cytosol. PY5CDHE, encoded by k141_133_31.

Genes: k141_160_105, k141_63_48, k141_110_6, k141_12_14, k141_62_40, k141_62_41, k141_63_47, k141_129_20, k141_64_28, k141_12_13, k141_168_26, k141_63_46, k141_33_4, k141_46_54, k141_58_2, k141_58_3, k141_143_29, k141_75_20, k141_44_2, k141_44_3, k141_63_49, k141_133_31, k141_168_62, k141_44_1

Subsystem: Arginine and proline metabolism